GCA_000026225.1 (dienerlab/2026_strain_course): UDP-N-acetyl-D-glucosamine biosynthesis I
Organism: an organism or community that the file does not name
9 reactions and 4 genes.

- D-glucose-6-phosphate <=> D-fructose-6-phosphate in the cytosol. D-glucose-6-phosphate aldose-ketose-isomerase (EC 5.3.1.9), encoded by CU928158_2_3888.
- L-Glutamine + D-fructose-6-phosphate <=> L-Glutamate + D-Glucosamine phosphate in the cytosol. L-glutamine:D-fructose-6-phosphate isomerase (deaminating) (EC 2.6.1.16), encoded by CU928158_2_3810.
- L-Glutamine + 6-O-phosphonato-beta-D-fructofuranose <=> L-Glutamate + D-Glucosamine phosphate in the cytosol. L-glutamine:D-fructose-6-phosphate isomerase (deaminating) (EC 2.6.1.16), encoded by CU928158_2_3810.
- D-Glucosamine1-phosphate <=> D-Glucosamine phosphate in the cytosol. D-Glucosamine 1-phosphate 1,6-phosphomutase (EC 5.4.2.10), encoded by CU928158_2_2998.
- beta-D-Glucose 6-phosphate <=> D-fructose-6-phosphate in the cytosol. beta-D-Glucose 6-phosphate ketol-isomerase (EC 5.3.1.9), encoded by CU928158_2_3888.
- D-glucose-6-phosphate <=> beta-D-Glucose 6-phosphate in the cytosol. alpha-D-Glucose 6-phosphate ketol-isomerase (EC 5.3.1.9), encoded by CU928158_2_3888.
- Acetyl-CoA + D-Glucosamine1-phosphate => H+ + CoA + N-Acetyl-D-glucosamine1-phosphate in the cytosol. Acetyl-CoA:D-glucosamine-1-phosphate N-acetyltransferase (EC 2.3.1.157), encoded by CU928158_2_3811.
- UTP + N-Acetyl-D-glucosamine1-phosphate <=> PPi + UDP-N-acetylglucosamine in the cytosol. UTP:N-acetyl-alpha-D-glucosamine-1-phosphate uridylyltransferase (EC 2.7.7.23), encoded by CU928158_2_3811.
- 6-O-phosphonato-alpha-D-glucopyranose <=> 6-O-phosphonato-beta-D-fructofuranose in the cytosol. alpha-D-Glucose 6-phosphate ketol-isomerase (EC 5.3.1.9), encoded by CU928158_2_3888.

Genes: CU928158_2_3811, CU928158_2_3810, CU928158_2_3888, CU928158_2_2998